One subsystem of metaCyc (sthiele/pyasp), a genome-scale metabolic model of an organism or community that the file does not name: 5 reactions.
The model file names no subsystems; reactions are grouped by the subsystem or pathway that their identifiers have in BiGG, VMH, KEGG or MetaCyc, so a group may be only a fragment of its pathway.

reaction | equation | compartment | EC | gene rule | PMID
3-methylquinoline oxidoreductase | 3-methylquinoline: C10H9N + H2O: H2O + an oxidized electron acceptor: <-> 3-methyl-2-oxo-1,2-dihydroquinoline: C10H9NO + a reduced electron acceptor: H2an oxidized electron acceptor | CCO-CYTOSOL | - | - | -
3-methyl-2-oxo-1,2-dihydroquinoline dioxygenase | H+: H + 3-methyl-2-oxo-1,2-dihydroquinoline: C10H9NO + oxygen: O2 + NADH: C21H27N7O14P2 <-> 5,6-dihydrodiol-3-methyl-2-oxo-1,2-dihydroquinoline: C10H11NO3 + NAD+: C21H26N7O14P2 | CCO-CYTOSOL | - | - | -
5,6-dihydroxy-3-methyl-2-oxo-1,2-dihydroquinoline:NAD+ | 5,6-dihydrodiol-3-methyl-2-oxo-1,2-dihydroquinoline: C10H11NO3 + NAD+: C21H26N7O14P2 <-> H+: H + 5,6-dihydroxy-3-methyl-2-oxo-1,2-dihydroquinoline: C10H9NO3 + NADH: C21H27N7O14P2 | CCO-CYTOSOL | - | - | -
RXN-644 | 5,6-dihydroxy-3-methyl-2-oxo-1,2-dihydroquinoline: C10H9NO3 + oxygen: O2 <-> H+: H + 3-methyl-5-hydroxy-6-(3-carboxy-3-oxopropenyl)-1H-2-pyridon: C10H8NO5 | CCO-CYTOSOL | - | - | -
3-methyl-5-hydroxy-6-(3-carboxy-3-oxopropenyl)-1H-2-pyridon hydratase-aldolase | 3-methyl-5-hydroxy-6-(3-carboxy-3-oxopropenyl)-1H-2-pyridon: C10H8NO5 + H2O: H2O <-> 2,5,6-trihydroxy-3-methylpyridine: C6H7NO3 + 2-oxobut-3-enanoate: C4H3O3 | CCO-CYTOSOL | - | - | -

Subsystem: 3-methylquinoline degradation